One subsystem of 469615.12 (emmamglass/ProbioticsAndWomensHealth), a genome-scale metabolic model of Fusobacterium gonidiaformans ATCC 25563: 4 reactions and 8 genes.
The model file names no subsystems; reactions are grouped by the subsystem or pathway that their identifiers have in BiGG, VMH, KEGG or MetaCyc, so a group may be only a fragment of its pathway.
The model names genes by KEGG entries, such as tbh:Tbon_13540. These are probably homologs, not this organism's own genes.

reaction | equation | compartment | EC | gene rule | PMID
Formyltetrahydrofolate Hydrolase | H2O + 10-Formyltetrahydrofolate <-> Formate + H+ + Tetrahydrofolate | cytosol | 3.5.1.10 | tbh:Tbon_13540 | -
Nad+ Oxidoreductase | NAD + Formate -> NADH + CO2 | cytosol | 1.17.1.9, 1.2.1.2 | hth:HTH_1680 or dav:DESACE_07485 or ttn:TTX_1202 or tos:Theos_1375 | -
Aminomethyltransferase | NAD + Glycine + Tetrahydrofolate <-> NADH + CO2 + NH3 + 5-10-Methylenetetrahydrofolate | cytosol | 1.4.4.2, 1.8.1.4, 2.1.2.10 | tpe:Tpen_1824 | -
(S)-2-Hydroxy-Acid Oxidase | Glycolate + O2 -> Glyoxalate + H2O2 | cytosol | 1.1.3.15 | dmi:Desmer_0788 or fgo:C4N16_03545 | -

Genes: hth:HTH_1680, dav:DESACE_07485, ttn:TTX_1202, tos:Theos_1375, tbh:Tbon_13540, dmi:Desmer_0788, fgo:C4N16_03545, tpe:Tpen_1824

Subsystem: Glyoxylate and dicarboxylate metabolism